# De Novo Triacylglycerol Biosynthesis TG(20:0/18:3(9Z,12Z,15Z)/22:6(4Z,7Z,10Z,13Z,16Z,19Z)) (SMP0019362, PW020237)

Organism: Homo sapiens
Category: Metabolite Pathway / Metabolic

## Summary
A triglyceride (TG, triacylglycerol, TAG, or triacylglyceride) is an ester derived from glycerol and three fatty acids. Triglycerides are the main constituents of body fat in humans and other animals, as well as vegetable fat. They are also present in the blood to enable the bidirectional transference of adipose fat and blood glucose from the liver, and are a major component of human skin oils. (Wikipedia) De novo biosynthesis of triglycerides is also known as the phosphatidic acid pathway, and it is mainly associated with the liver and adipose tissue. All membrane-localized enzymes are coloured dark green in the image. First, dihydroxyacetone phosphate (or glycerone phosphate) from glycolysis is used by the cytosolic enzyme glycerol-3-phosphate dehydrogenase [NAD(+)] to synthesize sn-glycerol 3-phosphate. Second, the mitochondrial outer membrane enzyme glycerol-3-phosphate acyltransferase esterifies an acyl-group to the sn-1 position of sn-glycerol 3-phosphate to form 1-acyl-sn-glycerol 3-phosphate (lysophosphatidic acid or LPA). The next three steps are localized to the endoplasmic reticulum membrane. The enzyme 1-acyl-sn-glycerol-3-phosphate acyltransferase converts LPA into phosphatidic acid (1,2-diacyl-sn-glycerol 3-phosphate) by esterifying an acyl-group to the sn-2 position of the glycerol backbone. Next, magnesium-dependent phosphatidate phosphatase catalyzes the conversion of phosphatidic acid into diacylglycerol. Last, the enzyme diacylglycerol O-acyltransferase synthesizes triacylglycerol from diacylglycerol and a fatty acyl-CoA.

## Proteins
Glycerol-3-phosphate acyltransferase 1, mitochondrial (GPAM, Q9HCL2); Glycerol-3-phosphate dehydrogenase [NAD(+)], cytoplasmic (GPD1, P21695); 1-acyl-sn-glycerol-3-phosphate acyltransferase alpha (AGPAT1, Q99943); Diacylglycerol O-acyltransferase 1 (DGAT1, O75907); Phosphatidate phosphatase LPIN1 (LPIN1, Q14693)

## Metabolites
Coenzyme A; DG(20:0/18:3(9Z,12Z,15Z)/0:0); Dihydroxyacetone phosphate; Docosahexaenoyl-CoA; Eicosanoyl-CoA; Glycerol 3-phosphate; Hydrogen Ion; LPA(20:0/0:0); NAD; NADH; PA(20:0/18:3(9Z,12Z,15Z)); Phosphate; TG(20:0/18:3(9Z,12Z,15Z)/22:6(4Z,7Z,10Z,13Z,16Z,19Z)); Water; alpha-Linolenoyl-CoA

## Steps
1. NADH + Dihydroxyacetone phosphate + Hydrogen Ion => NAD + Glycerol 3-phosphate; enzyme: Glycerol-3-phosphate dehydrogenase [NAD(+)], cytoplasmic (GPD1)
2. Eicosanoyl-CoA + Glycerol 3-phosphate => Coenzyme A + LPA(20:0/0:0); enzyme: Glycerol-3-phosphate acyltransferase 1, mitochondrial (GPAM)
3. LPA(20:0/0:0) + alpha-Linolenoyl-CoA => Coenzyme A + PA(20:0/18:3(9Z,12Z,15Z)); enzyme: 1-acyl-sn-glycerol-3-phosphate acyltransferase alpha (AGPAT1)
4. Water + PA(20:0/18:3(9Z,12Z,15Z)) => DG(20:0/18:3(9Z,12Z,15Z)/0:0) + Phosphate; enzyme: Phosphatidate phosphatase LPIN1 (LPIN1)
5. Docosahexaenoyl-CoA + DG(20:0/18:3(9Z,12Z,15Z)/0:0) => Coenzyme A + TG(20:0/18:3(9Z,12Z,15Z)/22:6(4Z,7Z,10Z,13Z,16Z,19Z)); enzyme: Diacylglycerol O-acyltransferase 1 (DGAT1)

## Linked pathways
Glycolysis via Dihydroxyacetone phosphate

## References
PMID 18238778, PMID 21873652, PMID 16214399, PMID 8944226, PMID 24549054, PMID 7772607, PMID 14702039, PMID 17974005